arginine synthesis in Arabidopsis thaliana
Subsystem of Arnold2014_fum2_Cold_Loopless_Rmax (HAHerrmann/FluxSamplingCol0Fum2), a genome-scale metabolic model of Arabidopsis thaliana. It holds 7 reactions and 8 genes.

reaction | equation | compartment | EC | gene rule | PMID
AGluK: A-Glu kinase | Acetylglutamate + ATP => Acetylglutamate 5-phosphate + ADP | chloroplast | 2.7.2.8 | 6*(NAGK [AT3G57560]) | -
AGluPR_h: A-GluP reductase | Acetylglutamate 5-phosphate + H+, proton + NADPH => Acetylglutamate 5-semialdehyde + NADP+ + Orthophosphate | chloroplast | 1.2.1.38 | AT2G19940 | -
AOrnTA_h: A-Orn transaminase | Acetylglutamate 5-semialdehyde + Glutamate => Acetylornithine + alpha-Ketoglutarate, 2-Oxoglutarate | chloroplast | 2.6.1.11 | WIN1 [AT1G80600] | -
AOrnAGluAcT_h: A-Orn:A-Glu acetyltransferase | Acetylornithine + Glutamate => Ornithine + Acetylglutamate | chloroplast | 2.3.1.35 | AT2G37500 | -
OrnCMT_h: Orn carbamoyltransferase | Ornithine + Carbamoyl phosphate + H+, proton => Orthophosphate + Citrulline | chloroplast | 2.1.3.3 | OTC [AT1G75330] | - Closed in the default model.
ArgSCAS_h: Arg-SCA synthase | Citrulline + ATP + Aspartate => Adenosine 5-phosphate + Argininosuccinate + Diphosphate, Pyrophosphate + 3 H+, proton | chloroplast | 6.3.4.5 | AT4G24830 | - Closed in the default model.
ArgSCAL_h: Arg-SCA lyase | Argininosuccinate => Arginine + Fumarate | chloroplast | 4.3.2.1 | AT5G10920 | - Closed in the default model.